# Microbial metabolism in diverse environments - Kaistella flava (ex Peng et al. 2021) (part 1 of 2)
KEGG pathway kfa01120
Organism: Kaistella flava (ex Peng et al. 2021) (Prokaryotes > Bacteria > Bacteroidota > Kaistella)
Genes are placed on KEGG's reference pathway by orthology. The organism may not use every step.
Only part of this genome's gene assignments is listed here.
Class: Pathway map

[Pentose phosphate pathway (Pentose phosphate cycle) (module M00004, complete in this genome)]
(1) beta-D-Glucose 6-phosphate <=> D-Glucono-1,5-lactone 6-phosphate. beta-D-Glucose 6-phosphate + NADP+ <=> D-Glucono-1,5-lactone 6-phosphate + NADPH + H+ (R02736, EC 1.1.1.363, 1.1.1.49). Catalysed by glucose-6-phosphate 1-dehydrogenase: zwf (Q73A0000_16460). Alternatively: beta-D-Glucose 6-phosphate + NAD+ <=> D-Glucono-1,5-lactone 6-phosphate + NADH + H+ (R10907, EC 1.1.1.363). Catalysed by glucose-6-phosphate 1-dehydrogenase: zwf.
(2) D-Glucono-1,5-lactone 6-phosphate <=> 6-Phospho-D-gluconate. D-Glucono-1,5-lactone 6-phosphate + H2O <=> 6-Phospho-D-gluconate (R02035, EC 3.1.1.31). Catalysed by 6-phosphogluconolactonase: pgl (Q73A0000_16465).
(3) 6-Phospho-D-gluconate <=> D-Ribulose 5-phosphate. 6-Phospho-D-gluconate + NADP+ <=> D-Ribulose 5-phosphate + CO2 + NADPH + H+ (R01528, EC 1.1.1.44). Catalysed by 6-phosphogluconate dehydrogenase: gndA (Q73A0000_16455). Alternatively: 6-Phospho-D-gluconate + NAD+ <=> D-Ribulose 5-phosphate + CO2 + NADH + H+ (R10221, EC 1.1.1.343). Catalysed by 6-phosphogluconate dehydrogenase: gndA.
(4) D-Ribulose 5-phosphate <=> D-Xylulose 5-phosphate (R01529, EC 5.1.3.1). Catalysed by ribulose-phosphate 3-epimerase: Q73A0000_03025.
(5) From the product of step 3: D-Ribulose 5-phosphate <=> D-Ribose 5-phosphate. D-Ribose 5-phosphate <=> D-Ribulose 5-phosphate (R01056, EC 5.3.1.6). Catalysed by ribose 5-phosphate isomerase B: rpiB (Q73A0000_12425), Q73A0000_16440.
(6) D-Ribose 5-phosphate + D-Xylulose 5-phosphate <=> Sedoheptulose 7-phosphate + D-Glyceraldehyde 3-phosphate. Sedoheptulose 7-phosphate + D-Glyceraldehyde 3-phosphate <=> D-Ribose 5-phosphate + D-Xylulose 5-phosphate (R01641, EC 2.2.1.1). Catalysed by transketolase: Q73A0000_08360, Q73A0000_08365, tkt (Q73A0000_16435).
(7) Sedoheptulose 7-phosphate + D-Glyceraldehyde 3-phosphate <=> D-Erythrose 4-phosphate + D-Fructose 6-phosphate (R08575, EC 2.2.1.2). Catalysed by transaldolase: fsa (Q73A0000_01440), tal (Q73A0000_16445).
(8) D-Erythrose 4-phosphate + D-Xylulose 5-phosphate <=> D-Fructose 6-phosphate + D-Glyceraldehyde 3-phosphate. D-Fructose 6-phosphate + D-Glyceraldehyde 3-phosphate <=> D-Erythrose 4-phosphate + D-Xylulose 5-phosphate (R01067, EC 2.2.1.1). Catalysed by transketolase: Q73A0000_08360, Q73A0000_08365, tkt.
(9) D-Fructose 6-phosphate <=> alpha-D-Glucose 6-phosphate. alpha-D-Glucose 6-phosphate <=> D-Fructose 6-phosphate (R13199, EC 5.3.1.9). Catalysed by glucose-6-phosphate isomerase: Q73A0000_13350, Q73A0000_16470.
(10) alpha-D-Glucose 6-phosphate <=> beta-D-Glucose 6-phosphate (R02739, EC 5.3.1.9). Catalysed by glucose-6-phosphate isomerase: Q73A0000_13350, Q73A0000_16470.

[Galacturonate degradation, bacteria, galacturonate => pyruvate + glyceraldehyde-3P (module M00631, complete in this genome)]
(1) D-Galacturonate <=> D-Tagaturonate (R01983, EC 5.3.1.12). Catalysed by glucuronate isomerase: uxaC (Q73A0000_08710).
(2) D-Tagaturonate <=> D-Altronate. D-Altronate + NAD+ <=> D-Tagaturonate + NADH + H+ (R02555, EC 1.1.1.58). Catalysed by tagaturonate reductase: Q73A0000_08680.
(3) D-Altronate <=> 2-Dehydro-3-deoxy-D-gluconate. D-Altronate <=> 2-Dehydro-3-deoxy-D-gluconate + H2O (R01540, EC 4.2.1.7). Catalysed by altronate hydrolase: Q73A0000_08675.
(4) 2-Dehydro-3-deoxy-D-gluconate <=> 2-Dehydro-3-deoxy-6-phospho-D-gluconate. ATP + 2-Dehydro-3-deoxy-D-gluconate <=> ADP + 2-Dehydro-3-deoxy-6-phospho-D-gluconate (R01541, EC 2.7.1.45). Catalysed by 2-dehydro-3-deoxygluconokinase: Q73A0000_08535, Q73A0000_08700.
(5) 2-Dehydro-3-deoxy-6-phospho-D-gluconate <=> Pyruvate + D-Glyceraldehyde 3-phosphate. 2-Dehydro-3-deoxy-6-phospho-D-gluconate <=> D-Glyceraldehyde 3-phosphate + Pyruvate (R05605, EC 4.1.2.14). Catalysed by 2-dehydro-3-deoxyphosphogluconate aldolase / (4S)-4-hydroxy-2-oxoglutarate aldolase: Q73A0000_08545, Q73A0000_08690.

[CAM (Crassulacean acid metabolism), dark (module M00168, complete in this genome)]
(1) Phosphoenolpyruvate + CO2 <=> Oxaloacetate. Orthophosphate + Oxaloacetate <=> H2O + Phosphoenolpyruvate + CO2 (R00345, EC 4.1.1.31). Catalysed by phosphoenolpyruvate carboxylase: Q73A0000_07920.
(2) Oxaloacetate <=> (S)-Malate. (S)-Malate + NAD+ <=> Oxaloacetate + NADH + H+ (R00342, EC 1.1.1.37). Catalysed by malate dehydrogenase: Q73A0000_15450.

[CAM (Crassulacean acid metabolism), light (module M00169, complete in this genome)]
(1) (S)-Malate <=> Pyruvate + CO2. (S)-Malate + NADP+ <=> Pyruvate + CO2 + NADPH + H+ (R00216, EC 1.1.1.40). Catalysed by malate dehydrogenase (oxaloacetate-decarboxylating)(NADP+): Q73A0000_10260.
(2) Pyruvate <=> Phosphoenolpyruvate. ATP + Pyruvate + Orthophosphate <=> AMP + Phosphoenolpyruvate + Diphosphate (R00206, EC 2.7.9.1). Catalysed by pyruvate, orthophosphate dikinase: Q73A0000_02980.

[Reductive pentose phosphate cycle (Calvin cycle) (module M00165, partly present)]
(1) CO2 + D-Ribulose 1,5-bisphosphate <=> 3-Phospho-D-glycerate. Reaction R00024.
(2) 3-Phospho-D-glycerate <=> 3-Phospho-D-glyceroyl phosphate. ATP + 3-Phospho-D-glycerate <=> ADP + 3-Phospho-D-glyceroyl phosphate (R01512, EC 2.7.2.3). Catalysed by phosphoglycerate kinase: Q73A0000_12430.
(3) 3-Phospho-D-glyceroyl phosphate <=> D-Glyceraldehyde 3-phosphate. D-Glyceraldehyde 3-phosphate + Orthophosphate + NAD+ <=> 3-Phospho-D-glyceroyl phosphate + NADH + H+ (R01061, EC 1.2.1.12). Catalysed by glyceraldehyde 3-phosphate dehydrogenase (phosphorylating): gap (Q73A0000_00420).
(4) D-Glyceraldehyde 3-phosphate <=> Glycerone phosphate (R01015, EC 5.3.1.1). Catalysed by triosephosphate isomerase (TIM): Q73A0000_02595.
(5) D-Glyceraldehyde 3-phosphate + Glycerone phosphate <=> D-Fructose 1,6-bisphosphate. D-Fructose 1,6-bisphosphate <=> Glycerone phosphate + D-Glyceraldehyde 3-phosphate (R01068, EC 4.1.2.13). Catalysed by fructose-bisphosphate aldolase, class I: Q73A0000_16375; fructose-bisphosphate aldolase, class II: fbaA (Q73A0000_12910).
(6) D-Fructose 1,6-bisphosphate <=> D-Fructose 6-phosphate. D-Fructose 1,6-bisphosphate + H2O <=> D-Fructose 6-phosphate + Orthophosphate (R00762, EC 3.1.3.11). Catalysed by fructose-1,6-bisphosphatase I: Q73A0000_15785.
(7) D-Fructose 6-phosphate + D-Glyceraldehyde 3-phosphate <=> D-Erythrose 4-phosphate + D-Xylulose 5-phosphate. Reaction R01067 (Q73A0000_08360, Q73A0000_08365, tkt), as in step 8 of module M00004.
(8) D-Erythrose 4-phosphate + Glycerone phosphate <=> Sedoheptulose 1,7-bisphosphate. Sedoheptulose 1,7-bisphosphate <=> Glycerone phosphate + D-Erythrose 4-phosphate (R01829, EC 4.1.2.13). Catalysed by fructose-bisphosphate aldolase, class I: Q73A0000_16375; fructose-bisphosphate aldolase, class II: fbaA.
(9) From the product of step 7: D-Erythrose 4-phosphate + D-Fructose 6-phosphate <=> Sedoheptulose 7-phosphate + D-Glyceraldehyde 3-phosphate. Reaction R08575 (fsa, tal), as in step 7 of module M00004.
(10) From the product of step 8: Sedoheptulose 1,7-bisphosphate <=> Sedoheptulose 7-phosphate. Reaction R01845.
(11) Sedoheptulose 7-phosphate + D-Glyceraldehyde 3-phosphate <=> D-Ribose 5-phosphate + D-Xylulose 5-phosphate. Reaction R01641 (Q73A0000_08360, Q73A0000_08365, tkt), as in step 6 of module M00004.
(12) D-Ribose 5-phosphate <=> D-Ribulose 5-phosphate. Reaction R01056 (rpiB, Q73A0000_16440), as in step 5 of module M00004.
(13) From the product of step 11: D-Xylulose 5-phosphate <=> D-Ribulose 5-phosphate. Reaction R01529 (Q73A0000_03025), as in step 4 of module M00004.
(14) D-Ribulose 5-phosphate <=> D-Ribulose 1,5-bisphosphate. Reaction R01523.

[Reductive citrate cycle (Arnon-Buchanan cycle) (module M00173, partly present)]
(1) Acetyl-CoA <=> Pyruvate. Reaction R01196 or R10866.
(2) Pyruvate <=> Phosphoenolpyruvate. Reaction R00206 (Q73A0000_02980), as in step 2 of module M00169.
(3) Phosphoenolpyruvate <=> Oxaloacetate. Reaction R00345 (Q73A0000_07920), as in step 1 of module M00168.
(4) Oxaloacetate <=> (S)-Malate. Reaction R00342 (Q73A0000_15450), as in step 2 of module M00168.
(5) (S)-Malate <=> Fumarate. (S)-Malate <=> Fumarate + H2O (R01082, EC 4.2.1.2). Catalysed by fumarate hydratase, class I: Q73A0000_12995; fumarate hydratase, class II: fumC (Q73A0000_13005).
(6) Fumarate <=> Succinate. Quinone + Succinate <=> Hydroquinone + Fumarate (R02164, EC 1.3.5.1). Catalysed by succinate dehydrogenase flavoprotein subunit: Q73A0000_14500; succinate dehydrogenase iron-sulfur subunit: Q73A0000_14505; succinate dehydrogenase cytochrome b subunit: Q73A0000_14495.
(7) Succinate <=> Succinyl-CoA. ATP + Succinate + CoA <=> ADP + Orthophosphate + Succinyl-CoA (R00405, EC 6.2.1.5). Catalysed by succinyl-CoA synthetase alpha subunit: sucD (Q73A0000_09255); succinyl-CoA synthetase beta subunit: sucC (Q73A0000_14180).
(8) Succinyl-CoA <=> 2-Oxoglutarate. Reaction R01197.
(9) 2-Oxoglutarate <=> Isocitrate. Isocitrate + NADP+ <=> 2-Oxoglutarate + CO2 + NADPH + H+ (R00267, EC 1.1.1.42). Catalysed by isocitrate dehydrogenase: Q73A0000_04460.
(10) Isocitrate <=> cis-Aconitate. Isocitrate <=> cis-Aconitate + H2O (R01900, EC 4.2.1.3). Catalysed by aconitate hydratase: acnA (Q73A0000_04080), Q73A0000_13520.
(11) cis-Aconitate <=> Citrate. Citrate <=> cis-Aconitate + H2O (R01325, EC 4.2.1.3). Catalysed by aconitate hydratase: acnA, Q73A0000_13520.
(12) Citrate <=> (3S)-Citryl-CoA. Reaction R01322.
(13) (3S)-Citryl-CoA <=> Oxaloacetate + Acetyl-CoA. Reaction R00354.

[Methylcitrate cycle (module M00982, partly present)]
(1) Oxaloacetate + Propanoyl-CoA <=> 2-Methylcitrate. Reaction R00931.
(2) 2-Methylcitrate <=> 2-Methyl-trans-aconitate. Reaction R11263.
(3) 2-Methyl-trans-aconitate <=> (Z)-But-2-ene-1,2,3-tricarboxylate. Reaction R11264.
(4) (Z)-But-2-ene-1,2,3-tricarboxylate <=> (2S,3R)-3-Hydroxybutane-1,2,3-tricarboxylate. (2S,3R)-3-Hydroxybutane-1,2,3-tricarboxylate <=> (Z)-But-2-ene-1,2,3-tricarboxylate + H2O (R04425, EC 4.2.1.99). Catalysed by aconitate hydratase A / 2-methylisocitrate dehydratase: acnA, Q73A0000_13520.
(5) (2S,3R)-3-Hydroxybutane-1,2,3-tricarboxylate <=> Succinate. (2S,3R)-3-Hydroxybutane-1,2,3-tricarboxylate <=> Pyruvate + Succinate (R00409, EC 4.1.3.30). Catalysed by isocitrate/methylisocitrate lyase: aceA (Q73A0000_00370).
(6) Succinate <=> Fumarate. Reaction R02164 (Q73A0000_14500, Q73A0000_14505, Q73A0000_14495), as in step 6 of module M00173.
(7) Fumarate <=> (S)-Malate. Reaction R01082 (Q73A0000_12995, fumC), as in step 5 of module M00173.
(8) (S)-Malate <=> Oxaloacetate. Reaction R00342 (Q73A0000_15450), as in step 2 of module M00168. Alternatively: (S)-Malate + Quinone <=> Oxaloacetate + Hydroquinone (R00361, EC 1.1.5.4). Catalysed by malate dehydrogenase (quinone): mqo (Q73A0000_01240).

[Denitrification, nitrate => nitrogen (module M00529, partly present)]
(1) Nitrate <=> Nitrite. Reaction R00798.
(2) Nitrite <=> Nitric oxide. Nitric oxide + H2O + Ferricytochrome c <=> Nitrite + Ferrocytochrome c + H+ (R00783, EC 1.7.2.1). Catalysed by nitrite reductase (NO-forming): nirK (Q73A0000_14660). Alternatively: Nitric oxide + H2O + Oxidized azurin <=> Nitrite + Reduced azurin + H+ (R00785, EC 1.7.2.1). Catalysed by nitrite reductase (NO-forming): nirK.
(3) Nitric oxide <=> Nitrous oxide. Reaction R00294.
(4) Nitrous oxide <=> Nitrogen. Nitrogen + 2 Ferricytochrome c + H2O <=> Nitrous oxide + 2 Ferrocytochrome c + 2 H+ (R02804, EC 1.7.2.4). Catalysed by nitrous-oxide reductase: nosZ (Q73A0000_15235).

[Further reactions]
  Acetyl-CoA <=> Malonyl-CoA. ATP + Acetyl-CoA + HCO3- <=> ADP + Orthophosphate + Malonyl-CoA (R00742, EC 6.4.1.2). Catalysed by acetyl-CoA carboxylase, biotin carboxylase subunit: accC (Q73A0000_15020); acetyl-CoA carboxylase carboxyl transferase subunit alpha: Q73A0000_15070; acetyl-CoA carboxylase carboxyl transferase subunit beta: accD (Q73A0000_12915); acetyl-CoA carboxylase biotin carboxyl carrier protein: accB (Q73A0000_15015).
  (S)-Methylmalonyl-CoA <=> (R)-Methylmalonyl-CoA. (R)-Methylmalonyl-CoA <=> (S)-Methylmalonyl-CoA (R02765, EC 5.1.99.1). Catalysed by methylmalonyl-CoA/ethylmalonyl-CoA epimerase: mce (Q73A0000_01025).
  (R)-Methylmalonyl-CoA <=> Succinyl-CoA (R00833, EC 5.4.99.2). Catalysed by methylmalonyl-CoA mutase: Q73A0000_04560, scpA (Q73A0000_12980).
  (S)-3-Hydroxybutanoyl-CoA <=> Acetoacetyl-CoA. (S)-3-Hydroxybutanoyl-CoA + NAD+ <=> Acetoacetyl-CoA + NADH + H+ (R01975, EC 1.1.1.35). Catalysed by 3-hydroxyacyl-CoA dehydrogenase: Q73A0000_04605.
  Acetoacetyl-CoA <=> Acetyl-CoA. 2 Acetyl-CoA <=> CoA + Acetoacetyl-CoA (R00238, EC 2.3.1.16, 2.3.1.9). Catalysed by acetyl-CoA C-acetyltransferase: Q73A0000_04500; acetyl-CoA acyltransferase: Q73A0000_04615.
  Catechol <=> 2-Hydroxymuconate semialdehyde. Catechol + Oxygen <=> 2-Hydroxymuconate semialdehyde (R00816, EC 1.13.11.2). Catalysed by catechol 2,3-dioxygenase: Q73A0000_01865.
  4-Methylcatechol <=> 2-Hydroxy-5-methyl-cis,cis-muconic semialdehyde. 4-Methylcatechol + Oxygen <=> 2-Hydroxy-5-methyl-cis,cis-muconic semialdehyde (R05295, EC 1.13.11.2). Catalysed by catechol 2,3-dioxygenase: Q73A0000_01865.
  (2S)-Ethylmalonyl-CoA <=> (2R)-Ethylmalonyl-CoA (R09979, EC 5.1.99.1). Catalysed by methylmalonyl-CoA/ethylmalonyl-CoA epimerase: mce.
  Oxaloacetate + Acetyl-CoA <=> Citrate. Citrate + CoA <=> Acetyl-CoA + H2O + Oxaloacetate (R00351, EC 2.3.3.1). Catalysed by citrate synthase: Q73A0000_14415.
  Isocitrate <=> Oxalosuccinate. Isocitrate + NADP+ <=> Oxalosuccinate + NADPH + H+ (R01899, EC 1.1.1.42). Catalysed by isocitrate dehydrogenase: Q73A0000_04460.
  Oxalosuccinate <=> 2-Oxoglutarate. Oxalosuccinate <=> 2-Oxoglutarate + CO2 (R00268, EC 1.1.1.42). Catalysed by isocitrate dehydrogenase: Q73A0000_04460.
  2-Oxoglutarate <=> L-Glutamate. L-Glutamate + NADP+ + H2O <=> 2-Oxoglutarate + Ammonia + NADPH + H+ (R00248, EC 1.4.1.4). Catalysed by glutamate dehydrogenase (NADP+): Q73A0000_12060.
  5-Oxopentanoate <=> Glutarate. 5-Oxopentanoate + NAD+ + H2O <=> Glutarate + NADH + H+ (R02401, EC 1.2.1.20). Catalysed by succinate-semialdehyde dehydrogenase / glutarate-semialdehyde dehydrogenase: Q73A0000_15555.
  Glutaryl-CoA <=> Crotonoyl-CoA. Glutaryl-CoA + Electron-transferring flavoprotein <=> Crotonoyl-CoA + Reduced electron-transferring flavoprotein + CO2 (R02488, EC 1.3.8.6). Catalysed by glutaryl-CoA dehydrogenase: Q73A0000_03105.
  Glycine <=> L-Serine. 5,10-Methylenetetrahydrofolate + Glycine + H2O <=> Tetrahydrofolate + L-Serine (R00945, EC 2.1.2.1). Catalysed by glycine hydroxymethyltransferase: Q73A0000_09790.
  Hydroxypyruvate <=> D-Glycerate. D-Glycerate + NAD+ <=> Hydroxypyruvate + NADH + H+ (R01388, EC 1.1.1.26). Catalysed by glyoxylate reductase: Q73A0000_02820.
  2-Phospho-D-glycerate <=> Phosphoenolpyruvate. 2-Phospho-D-glycerate <=> Phosphoenolpyruvate + H2O (R00658, EC 4.2.1.11). Catalysed by enolase 1/2/3: Q73A0000_14410.
  2-Hydroxy-6-ketononatrienedioate <=> 2-Hydroxy-2,4-pentadienoate. 2-Hydroxy-6-ketononatrienedioate + H2O <=> 2-Hydroxy-2,4-pentadienoate + Fumarate (R06789, EC 3.7.1.14). Catalysed by 2-hydroxy-6-oxonona-2,4-dienedioate hydrolase: Q73A0000_12775.
  Phenylacetyl-CoA <=> 2-(1,2-Epoxy-1,2-dihydrophenyl)acetyl-CoA. Phenylacetyl-CoA + Oxygen + NADPH + H+ <=> 2-(1,2-Epoxy-1,2-dihydrophenyl)acetyl-CoA + H2O + NADP+ (R09838, EC 1.14.13.149). Catalysed by ring-1,2-phenylacetyl-CoA epoxidase subunit PaaA: paaA (Q73A0000_14090); ring-1,2-phenylacetyl-CoA epoxidase subunit PaaC: paaC (Q73A0000_14740); ring-1,2-phenylacetyl-CoA epoxidase subunit PaaD: paaJ (Q73A0000_14735).
  2-(1,2-Epoxy-1,2-dihydrophenyl)acetyl-CoA <=> 2-Oxepin-2(3H)-ylideneacetyl-CoA (R09837, EC 5.3.3.18). Catalysed by 2-(1,2-epoxy-1,2-dihydrophenyl)acetyl-CoA isomerase: Q73A0000_14730.
  2-Oxepin-2(3H)-ylideneacetyl-CoA <=> 3-Oxo-5,6-dehydrosuberyl-CoA semialdehyde. 2-Oxepin-2(3H)-ylideneacetyl-CoA + H2O <=> 3-Oxo-5,6-dehydrosuberyl-CoA semialdehyde (R09836, EC 3.3.2.12). Catalysed by oxepin-CoA hydrolase / 3-oxo-5,6-dehydrosuberyl-CoA semialdehyde dehydrogenase: paaZ (Q73A0000_14430).
  3-Oxo-5,6-dehydrosuberyl-CoA semialdehyde <=> 3-Oxo-5,6-dehydrosuberyl-CoA. 3-Oxo-5,6-dehydrosuberyl-CoA semialdehyde + NADP+ + H2O <=> 3-Oxo-5,6-dehydrosuberyl-CoA + NADPH + H+ (R09820, EC 1.2.1.91). Catalysed by oxepin-CoA hydrolase / 3-oxo-5,6-dehydrosuberyl-CoA semialdehyde dehydrogenase: paaZ.
  3-Oxo-5,6-dehydrosuberyl-CoA <=> 5-Carboxy-2-pentenoyl-CoA. 3-Oxo-5,6-dehydrosuberyl-CoA + CoA <=> 5-Carboxy-2-pentenoyl-CoA + Acetyl-CoA (R09839, EC 2.3.1.223). Catalysed by 2-(1,2-epoxy-1,2-dihydrophenyl)acetyl-CoA isomerase: Q73A0000_14730.
  (3S)-3-Hydroxyadipyl-CoA <=> 3-Oxoadipyl-CoA. (3S)-3-Hydroxyadipyl-CoA + NAD+ <=> 3-Oxoadipyl-CoA + NADH + H+ (R06941, EC 1.1.1.157). Catalysed by 3-hydroxybutyryl-CoA dehydrogenase: Q73A0000_04830, Q73A0000_14720.
  3-Oxoadipyl-CoA <=> Succinyl-CoA. Succinyl-CoA + Acetyl-CoA <=> CoA + 3-Oxoadipyl-CoA (R00829, EC 2.3.1.16, 2.3.1.174). Catalysed by acetyl-CoA acyltransferase: Q73A0000_04615; 3-oxoadipyl-CoA thiolase: pcaF (Q73A0000_04270).
  Coenzyme M 7-mercaptoheptanoylthreonine-phosphate heterodisulfide <=> Coenzyme B + Coenzyme M. Coenzyme M 7-mercaptoheptanoylthreonine-phosphate heterodisulfide + Dihydromethanophenazine <=> Coenzyme B + Coenzyme M + Methanophenazine (R04540, EC 1.8.98.1). Catalysed by heterodisulfide reductase subunit D: Q73A0000_13390.
  Acetate <=> Acetyl phosphate. ATP + Acetate <=> ADP + Acetyl phosphate (R00315, EC 2.7.2.1). Catalysed by acetate kinase: Q73A0000_16355.
  Acetate <=> Acetyl-CoA. ATP + Acetate + CoA <=> AMP + Diphosphate + Acetyl-CoA (R00235, EC 6.2.1.1). Catalysed by acetyl-CoA synthetase: acs (Q73A0000_01490).
  Formate + Tetrahydrofolate <=> 10-Formyltetrahydrofolate. Tetrahydrofolate + Formate + ATP <=> ADP + Orthophosphate + 10-Formyltetrahydrofolate (R00943, EC 6.3.4.3). Catalysed by formate--tetrahydrofolate ligase: Q73A0000_08135.
  10-Formyltetrahydrofolate <=> 5,10-Methenyltetrahydrofolate. 5,10-Methenyltetrahydrofolate + H2O <=> 10-Formyltetrahydrofolate + H+ (R01655, EC 3.5.4.9). Catalysed by methylenetetrahydrofolate dehydrogenase (NADP+) / methenyltetrahydrofolate cyclohydrolase: Q73A0000_13345.
  5,10-Methenyltetrahydrofolate <=> 5,10-Methylenetetrahydrofolate. 5,10-Methylenetetrahydrofolate + NADP+ <=> 5,10-Methenyltetrahydrofolate + NADPH (R01220, EC 1.5.1.5). Catalysed by methylenetetrahydrofolate dehydrogenase (NADP+) / methenyltetrahydrofolate cyclohydrolase: Q73A0000_13345.
